One subsystem of Model Exported from COBRA Toolbox (emilpaulitz/PCM), a genome-scale metabolic model of an organism or community that the file does not name: 26 reactions and 8 genes.

- Adenosine 5-triphosphate + Aspartate => Adenosine 5-diphosphate + Aspartyl-4-phosphate in the chloroplast. ATP:L-aspartate 4-phosphotransferase (EC 2.7.2.4), encoded by ATAre_1_1G37640.
- NADPH + H+, proton + Aspartyl-4-phosphate => NADP+ + Orthophosphate + Aspartate 4-semialdehyde in the chloroplast. L-Aspartate-4-semialdehyde:NADP+ oxidoreductase (phosphorylating) (reversible) (EC 1.2.1.11), no gene assigned.
- NADH + H+, proton + Aspartate 4-semialdehyde => Homoserine + NAD+ in the chloroplast. L-Homoserine:NAD+ oxidoreductase (reversible) (EC 1.1.1.3), encoded by ATAre_1_1G37640.
- Homoserine + NAD+ => NADH + H+, proton + Aspartate 4-semialdehyde in the chloroplast. L-Homoserine:NAD+ oxidoreductase (EC 1.1.1.3), encoded by ATAre_1_1G37640.
- NADH + H+, proton + Aspartate 4-semialdehyde => Homoserine + NAD+ in the chloroplast. L-Homoserine:NAD+ oxidoreductase (reversible) (EC 1.1.1.3), encoded by ATAre_1_4G26820.
- Homoserine + NAD+ => NADH + H+, proton + Aspartate 4-semialdehyde in the chloroplast. L-Homoserine:NAD+ oxidoreductase (EC 1.1.1.3), encoded by ATAre_1_4G26820.
- NADPH + H+, proton + Aspartate 4-semialdehyde => NADP+ + Homoserine in the chloroplast. L-homoserine:NADP+ oxidoreductase (reversible) (EC 1.1.1.3), encoded by ATAre_1_1G37640.
- NADP+ + Homoserine => NADPH + H+, proton + Aspartate 4-semialdehyde in the chloroplast. L-homoserine:NADP+ oxidoreductase (EC 1.1.1.3), encoded by ATAre_1_1G37640.
- NADPH + H+, proton + Aspartate 4-semialdehyde => NADP+ + Homoserine in the chloroplast. L-homoserine:NADP+ oxidoreductase (reversible) (EC 1.1.1.3), encoded by ATAre_1_4G26820.
- NADP+ + Homoserine => NADPH + H+, proton + Aspartate 4-semialdehyde in the chloroplast. L-homoserine:NADP+ oxidoreductase (EC 1.1.1.3), encoded by ATAre_1_4G26820.
- NADH + H+, proton + (2S,4S)-4-Hydroxy-2,3,4,5-tetrahydrodipicolinate => H2O, water + 2,3,4,5-Tetrahydrodipicolinate + NAD+ in the chloroplast. 2,3,4,5-tetrahydrodipicolinate:NAD+ 4-oxidoreductase (reversible) (EC 1.17.1.8), encoded by ATAre_1_2G42220.
- H2O, water + 2,3,4,5-Tetrahydrodipicolinate + NAD+ => NADH + H+, proton + (2S,4S)-4-Hydroxy-2,3,4,5-tetrahydrodipicolinate in the chloroplast. 2,3,4,5-tetrahydrodipicolinate:NAD+ 4-oxidoreductase (EC 1.17.1.8), encoded by ATAre_1_2G42220.
- NADH + H+, proton + (2S,4S)-4-Hydroxy-2,3,4,5-tetrahydrodipicolinate => H2O, water + 2,3,4,5-Tetrahydrodipicolinate + NAD+ in the chloroplast. 2,3,4,5-tetrahydrodipicolinate:NAD+ 4-oxidoreductase (reversible) (EC 1.17.1.8), encoded by ATAre_1_3G54610.
- H2O, water + 2,3,4,5-Tetrahydrodipicolinate + NAD+ => NADH + H+, proton + (2S,4S)-4-Hydroxy-2,3,4,5-tetrahydrodipicolinate in the chloroplast. 2,3,4,5-tetrahydrodipicolinate:NAD+ 4-oxidoreductase (EC 1.17.1.8), encoded by ATAre_1_3G54610.
- NADPH + H+, proton + (2S,4S)-4-Hydroxy-2,3,4,5-tetrahydrodipicolinate => H2O, water + NADP+ + 2,3,4,5-Tetrahydrodipicolinate in the chloroplast. 2,3,4,5-tetrahydrodipicolinate:NADP+ 4-oxidoreductase (reversible) (EC 1.17.1.8), encoded by ATAre_1_2G42220.
- H2O, water + NADP+ + 2,3,4,5-Tetrahydrodipicolinate => NADPH + H+, proton + (2S,4S)-4-Hydroxy-2,3,4,5-tetrahydrodipicolinate in the chloroplast. 2,3,4,5-tetrahydrodipicolinate:NADP+ 4-oxidoreductase (EC 1.17.1.8), encoded by ATAre_1_2G42220.
- NADPH + H+, proton + (2S,4S)-4-Hydroxy-2,3,4,5-tetrahydrodipicolinate => H2O, water + NADP+ + 2,3,4,5-Tetrahydrodipicolinate in the chloroplast. 2,3,4,5-tetrahydrodipicolinate:NADP+ 4-oxidoreductase (reversible) (EC 1.17.1.8), encoded by ATAre_1_3G54610.
- H2O, water + NADP+ + 2,3,4,5-Tetrahydrodipicolinate => NADPH + H+, proton + (2S,4S)-4-Hydroxy-2,3,4,5-tetrahydrodipicolinate in the chloroplast. 2,3,4,5-tetrahydrodipicolinate:NADP+ 4-oxidoreductase (EC 1.17.1.8), encoded by ATAre_1_3G54610.
- H2O, water + Glutamate + H+, proton + 2,3,4,5-Tetrahydrodipicolinate => alpha-Ketoglutarate, 2-Oxoglutarate + Diaminopimelate in the chloroplast. LL-2,6-diaminoheptanedioate:2-oxoglutarate aminotransferase (reversible) (EC 2.6.1.83), encoded by ATAre_1_4G40320.
- alpha-Ketoglutarate, 2-Oxoglutarate + Diaminopimelate => H2O, water + Glutamate + H+, proton + 2,3,4,5-Tetrahydrodipicolinate in the chloroplast. LL-2,6-diaminoheptanedioate:2-oxoglutarate aminotransferase (EC 2.6.1.83), encoded by ATAre_1_4G40320.
- Diaminopimelate => meso-Diaminopimelate in the chloroplast. LL-2,6-Diaminoheptanedioate 2-epimerase (EC 5.1.1.7), encoded by ATAre_1_3G48670.
- meso-Diaminopimelate => Diaminopimelate in the chloroplast. LL-2,6-Diaminoheptanedioate 2-epimerase (reversible) (EC 5.1.1.7), encoded by ATAre_1_3G48670.
- NADP+ + Orthophosphate + Aspartate 4-semialdehyde => NADPH + H+, proton + Aspartyl-4-phosphate in the chloroplast. L-Aspartate-4-semialdehyde:NADP+ oxidoreductase (phosphorylating) (EC 1.2.1.11), no gene assigned.
- Adenosine 5-triphosphate + Aspartate => Adenosine 5-diphosphate + Aspartyl-4-phosphate in the chloroplast. ATP:L-aspartate 4-phosphotransferase (EC 2.7.2.4), encoded by ATAre_1_3G11060.
- Adenosine 5-triphosphate + Aspartate => Adenosine 5-diphosphate + Aspartyl-4-phosphate in the chloroplast. ATP:L-aspartate 4-phosphotransferase (EC 2.7.2.4), encoded by ATAre_1_4G26820.
- Adenosine 5-triphosphate + Aspartate => Adenosine 5-diphosphate + Aspartyl-4-phosphate in the chloroplast. ATP:L-aspartate 4-phosphotransferase (EC 2.7.2.4), encoded by ATAre_1_5G21040.

Genes: ATAre_1_1G37640, ATAre_1_3G11060, ATAre_1_4G26820, ATAre_1_5G21040, ATAre_1_3G48670, ATAre_1_2G42220, ATAre_1_3G54610, ATAre_1_4G40320

Subsystem: Lysine biosynthesis